Cardiolipin Biosynthesis CL(i-12:0/a-13:0/i-13:0/i-16:0)[rac] (SMP0589231)

Organism: Rattus norvegicus
Category: Metabolite Pathway / Metabolic
Propagated by homology from SMP0357008

Summary:
Cardiolipin (CL) is an important component of the inner mitochondrial membrane where it constitutes about 20% of the total lipid composition. It is essential for the optimal function of numerous enzymes that are involved in mitochondrial energy metabolism (Wikipedia). Cardiolipin biosynthesis occurs mainly in the mitochondria, but there also exists an alternative synthesis route for CDP-diacylglycerol that takes place in the endoplasmic reticulum. This second route may supplement this pathway. All membrane-localized enzymes are coloured dark green in the image. First, dihydroxyacetone phosphate (or glycerone phosphate) from glycolysis is used by the cytosolic enzyme glycerol-3-phosphate dehydrogenase [NAD(+)] to synthesize sn-glycerol 3-phosphate. Second, the mitochondrial outer membrane enzyme glycerol-3-phosphate acyltransferase esterifies an acyl-group to the sn-1 position of sn-glycerol 3-phosphate to form 1-acyl-sn-glycerol 3-phosphate (lysophosphatidic acid or LPA). Third, the enzyme 1-acyl-sn-glycerol-3-phosphate acyltransferase converts LPA into phosphatidic acid (PA or 1,2-diacyl-sn-glycerol 3-phosphate) by esterifying an acyl-group to the sn-2 position of the glycerol backbone. PA is then transferred to the inner mitochondrial membrane to continue cardiolipin synthesis. Fourth, magnesium-dependent phosphatidate cytidylyltransferase catalyzes the conversion of PA into CDP-diacylglycerol. Fifth, CDP-diacylglycerol--glycerol-3-phosphate 3-phosphatidyltransferase synthesizes phosphatidylglycerophosphate (PGP). Sixth, phosphatidylglycerophosphatase and protein-tyrosine phosphatase dephosphorylates PGP to form phosphatidylglycerol (PG). Last, cardiolipin synthase catalyzes the synthesis of cardiolipin by transferring a phosphatidyl group from a second CDP-diacylglycerol to PG. It requires a divalent metal cation cofactor.

References:
PMID 15057822, PMID 22673903, PMID 15489334, PMID 15632090